Methionine and cysteine metabolism in Corynebacterium ureicelerivorans
Subsystem of Corynebacterium_ureicelerivorans (opencobra/cobratoolbox), a genome-scale metabolic model of Corynebacterium ureicelerivorans. It holds 17 reactions and 15 genes.

- H+ + S-Adenosyl-L-homocysteine + 5 Methyltetrahydropteroyltri L glutamate ⇌ S-Adenosyl-L-methionine + Tetrahydropteroyltri L glutamate in the cytosol. Methyltransferase, encoded by g.244935.CDS.571.
- H2O + S-Adenosyl-L-homocysteine ⇌ Adenine + S-Ribosyl-L-homocysteine in the cytosol. S-adenosylhomocysteine nucleosidase reversible (EC 3.2.2.9), encoded by g.244935.CDS.1785 and g.244935.CDS.1785.
- S-Ribosyl-L-homocysteine → L-homocysteine + 4,5-dihydroxy-2,3-pentanedione in the cytosol. S-ribosylhomocysteine cleavage enzyme (EC 4.4.1.21), encoded by g.244935.CDS.548.
- L-homocysteine + L-serine → H2O + L-cystathionine in the cytosol. cystathionine beta-synthase (EC 4.2.1.22), no gene assigned.
- H2O + L-cystathionine → Ammonium + 2-Oxobutanoate + L-cysteine in the cytosol. cystathionine g-lyase (EC 4.4.1.1), encoded by g.244935.CDS.1143.
- H2O + L-cysteine → Ammonium + pyruvate + Hydrogen sulfide in the cytosol. Cysteine Desulfhydrase (EC 4.4.1.1, 4.4.1.28, 4.4.1.8), encoded by g.244935.CDS.1143.
- Hydrogen sulfide + O-Acetyl-L-serine → H+ + acetate + L-cysteine in the cytosol. cysteine synthase (EC 2.5.1.47, 2.5.1.65), encoded by g.244935.CDS.1152 or g.244935.CDS.1369.
- O-Acetyl-L-serine + Reduced thioredoxin + thiosulfate(2-) ⇌ H+ + acetate + L-cysteine + Oxidized thioredoxin + Sulfite in the cytosol. cysteine synthase (Thiosulfate), encoded by g.244935.CDS.1369 or g.244935.CDS.1152.
- H2O + L-cystathionine → Ammonium + pyruvate + L-homocysteine in the cytosol. cystathionine b-lyase (EC 4.4.1.8), encoded by g.244935.CDS.1747.
- 5 Methyltetrahydropteroyltri L glutamate + L-homocysteine → Tetrahydropteroyltri L glutamate + L-methionine in the cytosol. 5 methyltetrahydropteroyltriglutamate homocysteine S methyltransferase, encoded by g.244935.CDS.571.
- H2O + ATP + L-methionine → phosphate + S-Adenosyl-L-methionine + Diphosphate in the cytosol. methionine adenosyltransferase (EC 2.5.1.6), encoded by g.244935.CDS.1778.
- Acetyl-CoA + L-homoserine ⇌ CoA + O-Acetyl-L-homoserine in the cytosol. homoserine O-trans-acetylase (EC 2.3.1.31), encoded by g.244935.CDS.461 or g.244935.CDS.1198.
- NAD+ + 3-Mercaptolactate ⇌ H+ + NADH + 3-mercaptopyruvate in the cytosol. 3-Mercaptolactate:NAD+ oxidoreductase, encoded by g.244935.CDS.902.
- 3-mercaptopyruvate + hydrogen cyanide → H+ + pyruvate + thiocyanate in the cytosol. 3-mercaptopyruvate sulfurtransferase (EC 2.8.1.2), encoded by g.244935.CDS.522.
- Reduced thioredoxin + (2R,3S,4R,5R)-5-(6-amino-9H-purin-9-yl)-4-hydroxy-2-({[(sulfonatooxy)phosphinato]oxy}methyl)oxolan-3-yl phosphate → 2 H+ + adenosine 3',5'-bismonophosphate(4-) + Oxidized thioredoxin + Sulfite in the cytosol. RE3009, encoded by g.244935.CDS.1403 and g.244935.CDS.1403.
- Acetyl-CoA + L-serine → CoA + O-Acetyl-L-serine in the cytosol. Serine acetyltransferase (EC 2.3.1.30), encoded by g.244935.CDS.1761.
- L-serine → Ammonium + pyruvate in the cytosol. L-serine ammonia-lyase Glycine, serine and threonine metabolism EC:4.3.1.17, encoded by g.244935.CDS.1404.